AGORA2 Salmonella enterica subsp enterica serovar Newport str CVM 19447: Methane metabolism
Organism: Salmonella enterica subsp enterica serovar Newport str CVM 19447
5 reactions and 5 genes.

- D-arabino-6-Phospho-hex-3-ulose <=> D-Fructose 6-phosphate in the cytosol. 6-phospho-3-hexuloisomerase (EC 5.3.1.27), encoded by SEEN447_RS42665 or WP_001149561.1.
- alpha,beta-Dihydroxyethyl-ThDP + formaldehyde <=> glycerone + H+ + Thiamine diphosphate in the cytosol. alpha,beta-Dihydroxyethyl-TPP:formaldehyde glycolaldehydetransferase, encoded by WP_000006777.1.
- formaldehyde + D-xylulose 5-phosphate(2-) <=> glycerone + Glyceraldehyde 3-phosphate in the cytosol. D-Xylulose-5-phosphate:formaldehyde glycolaldehydetransferase, encoded by WP_000006777.1.
- hydroxymethylglutathione + NAD+ <=> S-formylglutathionate(1-) + H+ + NADH in the cytosol. formaldehyde dehydrogenase (EC 1.1.1, 1.1.1.284), encoded by SEEN447_RS29505.
- S-(hydroxymethyl)glutathione(1-) + NADP+ <=> S-formylglutathionate(1-) + H+ + NADPH in the cytosol. S-(hydroxymethyl)glutathione:NADP+ oxidoreductase (EC 1.1.1.284), encoded by WP_000646110.1 or SEEN447_RS29505.